Clostridium bolteae ATCC BAA-613 (cgj-tang/MAMBO_MCMC_run): Transport
Organism: Enterocloster bolteae
77 reactions and 283 genes.
The model file names no subsystems; reactions are grouped by the subsystem or pathway that their identifiers have in BiGG, VMH, KEGG or MetaCyc, so a group may be only a fragment of its pathway.

reaction | equation | compartment | EC | gene rule | PMID
acetyl-CoA: 4-hydroxybutanoate CoA transferase | 4-Hydroxybutanoate + Acetyl-CoA ⇌ 4-Hydroxybutyryl-CoA + acetate | cytosol | 2.8.3.- | 0000000.0.peg.5226 | -
N-Acetyl-D-glucosamine transport via PEP:Pyr PTS | N-acetyl-D-glucosamine [extracellular] + Phosphoenolpyruvate [cytosol] → N-acetyl-D-glucosamine 6-phosphate(2-) [cytosol] + pyruvate [cytosol] | several | 2.7.1.69 | 0000000.0.peg.3975 and 0000000.0.peg.3980 | -
Adenosylcobalamin transport via ABC system | Adenosylcobalamin [extracellular] + ATP [cytosol] + H2O [cytosol] → Adenosylcobalamin [cytosol] + ADP [cytosol] + H+ [cytosol] + phosphate [cytosol] | several | - | 0000000.0.peg.255 and 0000000.0.peg.4297 and 0000000.0.peg.4298 and 0000000.0.peg.4299 | -
arbutin transport via PEP:Pyr PTS | Arbutin [extracellular] + Phosphoenolpyruvate [cytosol] → Arbutin 6-phosphate [cytosol] + pyruvate [cytosol] | several | - | (0000000.0.peg.3977 and 0000000.0.peg.3980) or (0000000.0.peg.3980 and 0000000.0.peg.4391) | -
L-arabinose transport via ABC system | L-arabinose [extracellular] + ATP [cytosol] + H2O [cytosol] → ADP [cytosol] + L-arabinose [cytosol] + H+ [cytosol] + phosphate [cytosol] | several | 3.6.3.17 | (0000000.0.peg.2044 and 0000000.0.peg.2072 and 0000000.0.peg.438 and 0000000.0.peg.439 and 0000000.0.peg.440 and 0000000.0.peg.5856 and 0000000.0.peg.5857) or (0000000.0.peg.2072 and 0000000.0.peg.2095 and 0000000.0.peg.5856 and 0000000.0.peg.934) or (0000000.0.peg.2072 and 0000000.0.peg.934) or (0000000.0.peg.2095 and 0000000.0.peg.5856 and 0000000.0.peg.5857) or (0000000.0.peg.4522 and 0000000.0.peg.4523) or 0000000.0.peg.849 | -
arsenobetaine transport in via proton symport | Arsenobetaine [extracellular] + H+ [extracellular] ⇌ Arsenobetaine [cytosol] + H+ [cytosol] | several | - | 0000000.0.peg.2232 or 0000000.0.peg.346 | -
L-asparagine reversible transport via proton symport | L-asparagine [extracellular] + H+ [extracellular] ⇌ L-asparagine [cytosol] + H+ [cytosol] | several | - | - | -
L-aspartate reversible transport via proton symport | L-aspartate(1-) [extracellular] + H+ [extracellular] ⇌ L-aspartate(1-) [cytosol] + H+ [cytosol] | several | - | - | -
Cob(II)alamin transport via ABC system | ATP [cytosol] + Cob(II)alamin [extracellular] + H2O [cytosol] → ADP [cytosol] + Cob(II)alamin [cytosol] + H+ [cytosol] + phosphate [cytosol] | several | - | 0000000.0.peg.255 and 0000000.0.peg.4297 and 0000000.0.peg.4298 and 0000000.0.peg.4299 | -
cadmium transport out via ABC system | ATP [cytosol] + Cadmium [cytosol] + H2O [cytosol] → ADP [cytosol] + Cadmium [extracellular] + H+ [cytosol] + phosphate [cytosol] | several | 3.6.3.3, 3.6.3.46 | 0000000.0.peg.1444 or 0000000.0.peg.4690 or 0000000.0.peg.4893 or 0000000.0.peg.502 | -
cobalt transport in/out via permease (no H+) | Co2+ [cytosol] ⇌ Co2+ [extracellular] | several | - | 0000000.0.peg.1175 or 0000000.0.peg.5819 | -
chromate transport out via proton antiport | chromate [cytosol] + H+ [extracellular] ⇌ chromate [extracellular] + H+ [cytosol] | several | - | 0000000.0.peg.2278 | -
cytosine transport in via proton symport | cytosine [extracellular] + H+ [extracellular] → cytosine [cytosol] + H+ [cytosol] | several | - | 0000000.0.peg.4001 and 0000000.0.peg.4003 | -
iron (II) transport via ABC system | ATP [cytosol] + Fe2+ [extracellular] + H2O [cytosol] → ADP [cytosol] + Fe2+ [cytosol] + H+ [cytosol] + phosphate [cytosol] | several | - | (0000000.0.peg.4694 and 0000000.0.peg.5562) or 0000000.0.peg.504 or 0000000.0.peg.5680 or 0000000.0.peg.838 | -
iron (III) transport via ABC system | ATP [cytosol] + Fe3+ [extracellular] + H2O [cytosol] → ADP [cytosol] + Fe3+ [cytosol] + H+ [cytosol] + phosphate [cytosol] | several | 3.6.3.30 | - | -
iron (III) dicitrate transport via ABC system | ATP [cytosol] + 2 Citrate [extracellular] + Fe3+ [extracellular] + H2O [cytosol] → ADP [cytosol] + 2 Citrate [cytosol] + Fe3+ [cytosol] + H+ [cytosol] + phosphate [cytosol] | several | - | 0000000.0.peg.254 | -
D-fructose transport via PEP:Pyr PTS | D-Fructose [extracellular] + Phosphoenolpyruvate [cytosol] → D-Fructose 1-phosphate [cytosol] + pyruvate [cytosol] | several | - | (0000000.0.peg.144 and 0000000.0.peg.2476 and 0000000.0.peg.3980) or (0000000.0.peg.3980 and 0000000.0.peg.4428 and 0000000.0.peg.4429 and 0000000.0.peg.4430) | -
fumarate reversible transport via symport | Fumarate [extracellular] + H+ [extracellular] ⇌ Fumarate [cytosol] + H+ [cytosol] | several | - | (0000000.0.peg.1098 and 0000000.0.peg.2854 and 0000000.0.peg.4213 and 0000000.0.peg.5137) or 0000000.0.peg.1501 or 0000000.0.peg.1513 or (0000000.0.peg.1531 and 0000000.0.peg.2817 and 0000000.0.peg.2820 and 0000000.0.peg.2823) or (0000000.0.peg.1875 and 0000000.0.peg.4053 and 0000000.0.peg.998) or (0000000.0.peg.2039 and 0000000.0.peg.4998) or (0000000.0.peg.4125 and 0000000.0.peg.5534) or 0000000.0.peg.427 or 0000000.0.peg.5116 or 0000000.0.peg.5166 or (0000000.0.peg.82 and 0000000.0.peg.86) | -
Galactitol transport via PEP:Pyr PTS | galactitol [extracellular] + Phosphoenolpyruvate [cytosol] → Galactitol 1-phosphate [cytosol] + pyruvate [cytosol] | several | - | (0000000.0.peg.1181 and 0000000.0.peg.1182 and 0000000.0.peg.3980) or (0000000.0.peg.3670 and 0000000.0.peg.3671 and 0000000.0.peg.3672 and 0000000.0.peg.3980) or (0000000.0.peg.3980 and 0000000.0.peg.4259 and 0000000.0.peg.4260) | -
D-galactose transport via ABC system | ATP [cytosol] + D-Galactose [extracellular] + H2O [cytosol] → ADP [cytosol] + D-Galactose [cytosol] + H+ [cytosol] + phosphate [cytosol] | several | 3.6.3.17 | (0000000.0.peg.1313 and 0000000.0.peg.1314 and 0000000.0.peg.1316) or (0000000.0.peg.2628 and 0000000.0.peg.2629 and 0000000.0.peg.2630) | -
D-glucose transport via ABC system | ATP [cytosol] + D-glucose [extracellular] + H2O [cytosol] → ADP [cytosol] + D-glucose [cytosol] + H+ [cytosol] + phosphate [cytosol] | several | 3.6.3.17 | (0000000.0.peg.2044 and 0000000.0.peg.2072 and 0000000.0.peg.2095 and 0000000.0.peg.5856 and 0000000.0.peg.5857 and 0000000.0.peg.934) or (0000000.0.peg.2044 and 0000000.0.peg.2095 and 0000000.0.peg.5856 and 0000000.0.peg.5857) or (0000000.0.peg.2072 and 0000000.0.peg.934) or 0000000.0.peg.849 | -
D-glucose transport via PEP:Pyr PTS | D-glucose [extracellular] + Phosphoenolpyruvate [cytosol] → D-Glucose 6-phosphate [cytosol] + pyruvate [cytosol] | several | - | (0000000.0.peg.2519 and 0000000.0.peg.2520) or (0000000.0.peg.2519 and 0000000.0.peg.2520) | -
L-glutamine transport via ABC system | ATP [cytosol] + L-glutamine [extracellular] + H2O [cytosol] → ADP [cytosol] + L-glutamine [cytosol] + H+ [cytosol] + phosphate [cytosol] | several | 3.6.3.21 | 0000000.0.peg.1134 and 0000000.0.peg.2653 and 0000000.0.peg.491 and 0000000.0.peg.53 and 0000000.0.peg.55 | -
L-glutamate transport via ABC system | ATP [cytosol] + L-glutamate(1-) [extracellular] + H2O [cytosol] → ADP [cytosol] + L-glutamate(1-) [cytosol] + H+ [cytosol] + phosphate [cytosol] | several | 3.6.3.21 | 0000000.0.peg.1135 | -
L-glutamate transport via proton symport, reversible | L-glutamate(1-) [extracellular] + H+ [extracellular] ⇌ L-glutamate(1-) [cytosol] + H+ [cytosol] | several | - | 0000000.0.peg.4483 or 0000000.0.peg.5169 or 0000000.0.peg.5786 | -
Glycine betaine transport via proton symport, reversible | glycine betaine [extracellular] + H+ [extracellular] ⇌ glycine betaine [cytosol] + H+ [cytosol] | several | - | 0000000.0.peg.2232 or 0000000.0.peg.346 | -
sn-Glycerol 3-phosphate transport via ABC system | ATP [cytosol] + Glycerol 3-phosphate [extracellular] + H2O [cytosol] → ADP [cytosol] + Glycerol 3-phosphate [cytosol] + H+ [cytosol] + phosphate [cytosol] | several | 3.6.3.20 | 0000000.0.peg.1454 or (0000000.0.peg.179 and 0000000.0.peg.180 and 0000000.0.peg.181) or 0000000.0.peg.2045 or 0000000.0.peg.2194 or 0000000.0.peg.5595 | -
Gly-Cys ABC transporter | ATP [cytosol] + Gly-Cys [extracellular] + H2O [cytosol] → ADP [cytosol] + Gly-Cys [cytosol] + H+ [cytosol] + phosphate [cytosol] | several | - | (0000000.0.peg.1152 and 0000000.0.peg.1153 and 0000000.0.peg.1154) or (0000000.0.peg.1166 and 0000000.0.peg.1167 and 0000000.0.peg.1168) or (0000000.0.peg.1200 and 0000000.0.peg.1201 and 0000000.0.peg.786 and 0000000.0.peg.787 and 0000000.0.peg.788) or (0000000.0.peg.21 and 0000000.0.peg.5347 and 0000000.0.peg.5367 and 0000000.0.peg.5368 and 0000000.0.peg.5369 and 0000000.0.peg.5370 and 0000000.0.peg.596 and 0000000.0.peg.597 and 0000000.0.peg.600 and 0000000.0.peg.874 and 0000000.0.peg.875) or (0000000.0.peg.4156 and 0000000.0.peg.4157 and 0000000.0.peg.4158 and 0000000.0.peg.5076) or (0000000.0.peg.4178 and 0000000.0.peg.4179 and 0000000.0.peg.4180) or (0000000.0.peg.5601 and 0000000.0.peg.5602) or (0000000.0.peg.5774 and 0000000.0.peg.5777 and 0000000.0.peg.5778 and 0000000.0.peg.59 and 0000000.0.peg.63 and 0000000.0.peg.64 and 0000000.0.peg.888 and 0000000.0.peg.889 and 0000000.0.peg.893) or 0000000.0.peg.598 or (0000000.0.peg.855 and 0000000.0.peg.856 and 0000000.0.peg.857) | -
Glycyl-L-tyrosine transport via ABC system | ATP [cytosol] + Glycyl-L-tyrosine [extracellular] + H2O [cytosol] → ADP [cytosol] + Glycyl-L-tyrosine [cytosol] + H+ [cytosol] + phosphate [cytosol] | several | - | (0000000.0.peg.1152 and 0000000.0.peg.1153 and 0000000.0.peg.1154) or (0000000.0.peg.1166 and 0000000.0.peg.1167 and 0000000.0.peg.1168) or (0000000.0.peg.1200 and 0000000.0.peg.1201 and 0000000.0.peg.786 and 0000000.0.peg.787 and 0000000.0.peg.788) or (0000000.0.peg.21 and 0000000.0.peg.5347 and 0000000.0.peg.5367 and 0000000.0.peg.5368 and 0000000.0.peg.5369 and 0000000.0.peg.5370 and 0000000.0.peg.596 and 0000000.0.peg.597 and 0000000.0.peg.600 and 0000000.0.peg.874 and 0000000.0.peg.875) or (0000000.0.peg.4156 and 0000000.0.peg.4157 and 0000000.0.peg.4158 and 0000000.0.peg.5076) or (0000000.0.peg.4178 and 0000000.0.peg.4179 and 0000000.0.peg.4180) or (0000000.0.peg.5601 and 0000000.0.peg.5602) or (0000000.0.peg.5774 and 0000000.0.peg.5777 and 0000000.0.peg.5778 and 0000000.0.peg.59 and 0000000.0.peg.63 and 0000000.0.peg.64 and 0000000.0.peg.888 and 0000000.0.peg.889 and 0000000.0.peg.893) or 0000000.0.peg.598 or (0000000.0.peg.855 and 0000000.0.peg.856 and 0000000.0.peg.857) | -
hydrogen transport | Hydrogen [cytosol] ⇌ Hydrogen [extracellular] | several | - | - | -
hexanesulfonate transport via ABC system | ATP [cytosol] + H2O [cytosol] + hexanesulfonate [extracellular] → ADP [cytosol] + H+ [cytosol] + hexanesulfonate [cytosol] + phosphate [cytosol] | several | - | 0000000.0.peg.3644 | -
L-histidine reversible transport via proton symport | H+ [extracellular] + L-histidine [extracellular] ⇌ H+ [cytosol] + L-histidine [cytosol] | several | - | - | -
L-isoleucine transport via ABC system | ATP [cytosol] + H2O [cytosol] + L-isoleucine [extracellular] → ADP [cytosol] + H+ [cytosol] + L-isoleucine [cytosol] + phosphate [cytosol] | several | - | (0000000.0.peg.2362 and 0000000.0.peg.2363 and 0000000.0.peg.2365) or (0000000.0.peg.2531 and 0000000.0.peg.2532 and 0000000.0.peg.2533 and 0000000.0.peg.2534 and 0000000.0.peg.2535) or (0000000.0.peg.3501 and 0000000.0.peg.3502 and 0000000.0.peg.3503 and 0000000.0.peg.3504 and 0000000.0.peg.3505) or (0000000.0.peg.4534 and 0000000.0.peg.4535 and 0000000.0.peg.4536 and 0000000.0.peg.4538) or (0000000.0.peg.5499 and 0000000.0.peg.5500 and 0000000.0.peg.5501 and 0000000.0.peg.5502 and 0000000.0.peg.5503) or (0000000.0.peg.5551 and 0000000.0.peg.5552 and 0000000.0.peg.5553 and 0000000.0.peg.5554) | -
L-isoleucine reversible transport via proton symport | H+ [extracellular] + L-isoleucine [extracellular] ⇌ H+ [cytosol] + L-isoleucine [cytosol] | several | - | (0000000.0.peg.5688 and 0000000.0.peg.5689) or 0000000.0.peg.5789 | -
Indole-3-acetate transport in via proton symport reversible | H+ [extracellular] + indole-3-acetate [extracellular] ⇌ H+ [cytosol] + indole-3-acetate [cytosol] | several | - | - | -
inosine transport in via proton symport, reversible | H+ [extracellular] + Inosine [extracellular] ⇌ H+ [cytosol] + Inosine [cytosol] | several | - | 0000000.0.peg.3010 | -
lactose transport via ABC system (import) | ATP [cytosol] + H2O [cytosol] + Lactose [extracellular] → ADP [cytosol] + H+ [cytosol] + Lactose [cytosol] + phosphate [cytosol] | several | - | 0000000.0.peg.3911 and 0000000.0.peg.3912 | -
L-cysteate transport via ABC system | L-cysteate(1-) [extracellular] + ATP [cytosol] + H2O [cytosol] → L-cysteate(1-) [cytosol] + ADP [cytosol] + H+ [cytosol] + phosphate [cytosol] | several | - | 0000000.0.peg.3644 | -
L-leucine transport via ABC system | ATP [cytosol] + H2O [cytosol] + L-leucine [extracellular] → ADP [cytosol] + H+ [cytosol] + L-leucine [cytosol] + phosphate [cytosol] | several | - | (0000000.0.peg.2362 and 0000000.0.peg.2363 and 0000000.0.peg.2365) or (0000000.0.peg.2531 and 0000000.0.peg.2532 and 0000000.0.peg.2533 and 0000000.0.peg.2534 and 0000000.0.peg.2535) or (0000000.0.peg.3501 and 0000000.0.peg.3502 and 0000000.0.peg.3503 and 0000000.0.peg.3504 and 0000000.0.peg.3505) or (0000000.0.peg.4534 and 0000000.0.peg.4535 and 0000000.0.peg.4536 and 0000000.0.peg.4538) or (0000000.0.peg.5499 and 0000000.0.peg.5500 and 0000000.0.peg.5501 and 0000000.0.peg.5502 and 0000000.0.peg.5503) or (0000000.0.peg.5551 and 0000000.0.peg.5552 and 0000000.0.peg.5553 and 0000000.0.peg.5554) | -
L-leucine reversible transport via proton symport | H+ [extracellular] + L-leucine [extracellular] ⇌ H+ [cytosol] + L-leucine [cytosol] | several | - | (0000000.0.peg.5688 and 0000000.0.peg.5689) or 0000000.0.peg.5789 | -
maltohexaose transport via ABC system | ATP [cytosol] + H2O [cytosol] + Maltohexaose [extracellular] → ADP [cytosol] + H+ [cytosol] + Maltohexaose [cytosol] + phosphate [cytosol] | several | - | 0000000.0.peg.149 or 0000000.0.peg.182 or 0000000.0.peg.2472 or 0000000.0.peg.3461 or 0000000.0.peg.4198 or 0000000.0.peg.5862 or 0000000.0.peg.5887 | -
Maltotriose transport via ABC system | ATP [cytosol] + H2O [cytosol] + maltotriose [extracellular] → ADP [cytosol] + H+ [cytosol] + maltotriose [cytosol] + phosphate [cytosol] | several | 3.6.3 | (0000000.0.peg.149 and 0000000.0.peg.182 and 0000000.0.peg.3461) or (0000000.0.peg.149 and 0000000.0.peg.182 and 0000000.0.peg.4198) or (0000000.0.peg.149 and 0000000.0.peg.182 and 0000000.0.peg.5862) or (0000000.0.peg.182 and 0000000.0.peg.2472 and 0000000.0.peg.3461) or (0000000.0.peg.182 and 0000000.0.peg.2472 and 0000000.0.peg.4198) or (0000000.0.peg.182 and 0000000.0.peg.2472 and 0000000.0.peg.5862) or (0000000.0.peg.182 and 0000000.0.peg.3461 and 0000000.0.peg.5887) or (0000000.0.peg.182 and 0000000.0.peg.4198 and 0000000.0.peg.5887) or (0000000.0.peg.182 and 0000000.0.peg.5862 and 0000000.0.peg.5887) | -
maltose transport via ABC system | ATP [cytosol] + H2O [cytosol] + Maltose [extracellular] → ADP [cytosol] + H+ [cytosol] + Maltose [cytosol] + phosphate [cytosol] | several | 3.6.3.19 | (0000000.0.peg.149 and 0000000.0.peg.3461) or (0000000.0.peg.149 and 0000000.0.peg.4198) or (0000000.0.peg.149 and 0000000.0.peg.5862) or 0000000.0.peg.182 or (0000000.0.peg.2044 and 0000000.0.peg.2072 and 0000000.0.peg.2095 and 0000000.0.peg.5856 and 0000000.0.peg.5857 and 0000000.0.peg.934) or (0000000.0.peg.2044 and 0000000.0.peg.2095 and 0000000.0.peg.5856 and 0000000.0.peg.5857) or (0000000.0.peg.2072 and 0000000.0.peg.934) or (0000000.0.peg.2472 and 0000000.0.peg.3461) or (0000000.0.peg.2472 and 0000000.0.peg.4198) or (0000000.0.peg.2472 and 0000000.0.peg.5862) or (0000000.0.peg.3461 and 0000000.0.peg.5887) or (0000000.0.peg.3911 and 0000000.0.peg.3912) or (0000000.0.peg.4198 and 0000000.0.peg.5887) or (0000000.0.peg.5862 and 0000000.0.peg.5887) or 0000000.0.peg.849 | -
maltose transport via PEP:Pyr PTS | Maltose [extracellular] + Phosphoenolpyruvate [cytosol] → Maltose 6-phosphate [cytosol] + pyruvate [cytosol] | several | - | (0000000.0.peg.2519 and 0000000.0.peg.2520 and 0000000.0.peg.3980) or (0000000.0.peg.2519 and 0000000.0.peg.2520 and 0000000.0.peg.3980) | -
mannotriose transport via ABC transporter | ATP [cytosol] + H2O [cytosol] + mannotriose (beta-1,4) [extracellular] → ADP [cytosol] + H+ [cytosol] + mannotriose (beta-1,4) [cytosol] + phosphate [cytosol] | several | - | - | -
D-mannose transport via PEP:Pyr PTS | D-Mannose [extracellular] + Phosphoenolpyruvate [cytosol] → D-Mannose 6-phosphate [cytosol] + pyruvate [cytosol] | several | - | 0000000.0.peg.3980 and 0000000.0.peg.4860 and 0000000.0.peg.4861 and 0000000.0.peg.4862 and 0000000.0.peg.4863 and 0000000.0.peg.5383 | -
D-methionine transport via ABC system | ATP [cytosol] + H2O [cytosol] + D-Methionine [extracellular] → ADP [cytosol] + H+ [cytosol] + D-Methionine [cytosol] + phosphate [cytosol] | several | - | 0000000.0.peg.694 and 0000000.0.peg.695 | -
L-methionine S-oxide transport via ABC system | ATP [cytosol] + H2O [cytosol] + L-Methionine Sulfoxide [extracellular] → ADP [cytosol] + H+ [cytosol] + L-Methionine Sulfoxide [cytosol] + phosphate [cytosol] | several | - | 0000000.0.peg.694 and 0000000.0.peg.695 | -
L-methionine R-oxide transport via ABC system | ATP [cytosol] + H2O [cytosol] + L-methionine-R-sulfoxide [extracellular] → ADP [cytosol] + H+ [cytosol] + L-methionine-R-sulfoxide [cytosol] + phosphate [cytosol] | several | - | 0000000.0.peg.694 and 0000000.0.peg.695 | -
L-methionine transport via ABC system | ATP [cytosol] + H2O [cytosol] + L-methionine [extracellular] → ADP [cytosol] + H+ [cytosol] + L-methionine [cytosol] + phosphate [cytosol] | several | - | 0000000.0.peg.694 and 0000000.0.peg.695 | -
manganese transport via ABC system | ATP [cytosol] + H2O [cytosol] + Mn2+ [extracellular] → ADP [cytosol] + H+ [cytosol] + Mn2+ [cytosol] + phosphate [cytosol] | several | 3.6.3.35 | - | -
MOPS transport via ABC system | ATP [cytosol] + H2O [cytosol] + 3-(n-Morpholino)Propanesulfonic Acid [extracellular] → ADP [cytosol] + H+ [cytosol] + 3-(n-Morpholino)Propanesulfonic Acid [cytosol] + phosphate [cytosol] | several | - | 0000000.0.peg.3644 | -
methanesulfonate transport via ABC system (periplasm) | ATP [cytosol] + H2O [cytosol] + methanesulfonate [extracellular] → ADP [cytosol] + H+ [cytosol] + methanesulfonate [cytosol] + phosphate [cytosol] | several | - | 0000000.0.peg.3644 | -
nitrate transport in via nitrite antiport | Nitrite [cytosol] + Nitrate [extracellular] → Nitrite [extracellular] + Nitrate [cytosol] | several | - | - | -
L-phenylalanine reversible transport via proton symport | H+ [extracellular] + L-phenylalanine [extracellular] ⇌ H+ [cytosol] + L-phenylalanine [cytosol] | several | - | - | -
phosphate transport via ABC system | ATP [cytosol] + H2O [cytosol] + phosphate [extracellular] → ADP [cytosol] + H+ [cytosol] + 2 phosphate [cytosol] | several | 3.6.3.27 | (0000000.0.peg.1119 and 0000000.0.peg.1120 and 0000000.0.peg.1121 and 0000000.0.peg.1122) or (0000000.0.peg.1473 and 0000000.0.peg.1474 and 0000000.0.peg.1475 and 0000000.0.peg.1476) | -
Putrescine-ABC transport | ATP [cytosol] + H2O [cytosol] + Putrescine [extracellular] → ADP [cytosol] + H+ [cytosol] + phosphate [cytosol] + Putrescine [cytosol] | several | 3.6.3.31 | (0000000.0.peg.1437 and 0000000.0.peg.1438 and 0000000.0.peg.1439 and 0000000.0.peg.1440) or (0000000.0.peg.1438 and 0000000.0.peg.1439 and 0000000.0.peg.1440 and 0000000.0.peg.5518) | -
D-ribose transport via ABC system | ATP [cytosol] + H2O [cytosol] + D-ribose [extracellular] → ADP [cytosol] + H+ [cytosol] + phosphate [cytosol] + D-ribose [cytosol] | several | 3.6.3.17 | (0000000.0.peg.1069 and 0000000.0.peg.1070 and 0000000.0.peg.1071 and 0000000.0.peg.2541 and 0000000.0.peg.2542) or 0000000.0.peg.1384 or (0000000.0.peg.1468 and 0000000.0.peg.1469 and 0000000.0.peg.162 and 0000000.0.peg.163 and 0000000.0.peg.164 and 0000000.0.peg.1673 and 0000000.0.peg.1674 and 0000000.0.peg.2312 and 0000000.0.peg.2314 and 0000000.0.peg.2315 and 0000000.0.peg.2425 and 0000000.0.peg.4546 and 0000000.0.peg.4547 and 0000000.0.peg.4548) or (0000000.0.peg.1939 and 0000000.0.peg.5570) or (0000000.0.peg.2170 and 0000000.0.peg.2171 and 0000000.0.peg.2903 and 0000000.0.peg.2904 and 0000000.0.peg.2905 and 0000000.0.peg.2906) or 0000000.0.peg.2183 or (0000000.0.peg.2186 and 0000000.0.peg.2187 and 0000000.0.peg.2189) or 0000000.0.peg.2240 or 0000000.0.peg.2426 or (0000000.0.peg.2511 and 0000000.0.peg.2512) or (0000000.0.peg.3142 and 0000000.0.peg.3143 and 0000000.0.peg.3144 and 0000000.0.peg.702 and 0000000.0.peg.703 and 0000000.0.peg.704 and 0000000.0.peg.705) or (0000000.0.peg.337 and 0000000.0.peg.338) or 0000000.0.peg.4487 or 0000000.0.peg.4514 or (0000000.0.peg.4524 and 0000000.0.peg.5426) or (0000000.0.peg.4908 and 0000000.0.peg.5402 and 0000000.0.peg.5403 and 0000000.0.peg.5404 and 0000000.0.peg.5405) or (0000000.0.peg.5147 and 0000000.0.peg.5149) or 0000000.0.peg.5848 or (0000000.0.peg.5849 and 0000000.0.peg.964 and 0000000.0.peg.966) or 0000000.0.peg.979 | -
salicin transport via PEP:Pyr PTS | Phosphoenolpyruvate [cytosol] + Salicin [extracellular] → pyruvate [cytosol] + Salicin 6-phosphate [cytosol] | several | - | (0000000.0.peg.3977 and 0000000.0.peg.3980) or (0000000.0.peg.3980 and 0000000.0.peg.4391) | -
L-serine reversible transport via proton symport | H+ [extracellular] + L-serine [extracellular] ⇌ H+ [cytosol] + L-serine [cytosol] | several | - | - | -
sulfate transport in via proton symport | H+ [extracellular] + sulfate [extracellular] ⇌ H+ [cytosol] + sulfate [cytosol] | several | - | 0000000.0.peg.3957 | -
spermidine transport via ABC system | ATP [cytosol] + H2O [cytosol] + Spermidine [extracellular] → ADP [cytosol] + H+ [cytosol] + phosphate [cytosol] + Spermidine [cytosol] | several | 3.6.3.31 | (0000000.0.peg.1437 and 0000000.0.peg.1438 and 0000000.0.peg.1439 and 0000000.0.peg.1440) or (0000000.0.peg.1438 and 0000000.0.peg.1439 and 0000000.0.peg.1440 and 0000000.0.peg.5518) | -
sucrose transport via PEP:Pyr PTS | Phosphoenolpyruvate [cytosol] + Sucrose [extracellular] → pyruvate [cytosol] + Sucrose 6-phosphate [cytosol] | several | 2.7.1.69 | (0000000.0.peg.3980 and 0000000.0.peg.4036) or (0000000.0.peg.3980 and 0000000.0.peg.4895) | -
taurine transport via ABC system | ATP [cytosol] + H2O [cytosol] + Taurine [extracellular] → ADP [cytosol] + H+ [cytosol] + phosphate [cytosol] + Taurine [cytosol] | several | 3.6.3.36 | 0000000.0.peg.3644 or 0000000.0.peg.5348 or 0000000.0.peg.5357 | -
L-threonine reversible transport via proton symport | H+ [extracellular] + L-threonine [extracellular] ⇌ H+ [cytosol] + L-threonine [cytosol] | several | - | - | -
trehalose transport via PEP:Pyr PTS | Phosphoenolpyruvate [cytosol] + Trehalose [extracellular] → pyruvate [cytosol] + alpha,alpha-Trehalose 6-phosphate [cytosol] | several | 2.7.1.69 | 0000000.0.peg.3980 and 0000000.0.peg.4220 | -
L-tyrosine reversible transport via proton symport | H+ [extracellular] + L-tyrosine [extracellular] ⇌ H+ [cytosol] + L-tyrosine [cytosol] | several | - | - | -
uracil transport in via proton symport | H+ [extracellular] + uracil [extracellular] → H+ [cytosol] + uracil [cytosol] | several | - | 0000000.0.peg.285 or (0000000.0.peg.4001 and 0000000.0.peg.4003) | -
L-valine transport via ABC system | ATP [cytosol] + H2O [cytosol] + L-valine [extracellular] → ADP [cytosol] + H+ [cytosol] + phosphate [cytosol] + L-valine [cytosol] | several | - | (0000000.0.peg.2362 and 0000000.0.peg.2363 and 0000000.0.peg.2365) or (0000000.0.peg.2531 and 0000000.0.peg.2532 and 0000000.0.peg.2533 and 0000000.0.peg.2534 and 0000000.0.peg.2535) or (0000000.0.peg.3501 and 0000000.0.peg.3502 and 0000000.0.peg.3503 and 0000000.0.peg.3504 and 0000000.0.peg.3505) or (0000000.0.peg.4534 and 0000000.0.peg.4535 and 0000000.0.peg.4536 and 0000000.0.peg.4538) or (0000000.0.peg.5499 and 0000000.0.peg.5500 and 0000000.0.peg.5501 and 0000000.0.peg.5502 and 0000000.0.peg.5503) or (0000000.0.peg.5551 and 0000000.0.peg.5552 and 0000000.0.peg.5553 and 0000000.0.peg.5554) | -
L-valine reversible transport via proton symport | H+ [extracellular] + L-valine [extracellular] ⇌ H+ [cytosol] + L-valine [cytosol] | several | - | (0000000.0.peg.5688 and 0000000.0.peg.5689) or 0000000.0.peg.5789 | -
xanthine transport in via proton symport | H+ [extracellular] + Xanthine [extracellular] → H+ [cytosol] + Xanthine [cytosol] | several | - | (0000000.0.peg.2480 and 0000000.0.peg.2742) or 0000000.0.peg.3138 or 0000000.0.peg.4438 or 0000000.0.peg.5183 or 0000000.0.peg.5756 or 0000000.0.peg.5853 | -
D-xylose transport via ABC system | ATP [cytosol] + H2O [cytosol] + aldehydo-D-xylose [extracellular] → ADP [cytosol] + H+ [cytosol] + phosphate [cytosol] + aldehydo-D-xylose [cytosol] | several | - | 0000000.0.peg.442 | -
zinc transport via ABC system | ATP [cytosol] + H2O [cytosol] + Zinc [extracellular] → ADP [cytosol] + H+ [cytosol] + phosphate [cytosol] + Zinc [cytosol] | several | 3.6.3.5 | (0000000.0.peg.1973 and 0000000.0.peg.1974 and 0000000.0.peg.1975) or (0000000.0.peg.5020 and 0000000.0.peg.5021 and 0000000.0.peg.5022) | -
Copper transport via ABC system | ATP [cytosol] + Cu2+ [extracellular] + H2O [cytosol] → ADP [cytosol] + Cu2+ [cytosol] + H+ [cytosol] + phosphate [cytosol] | several | 3.6.3.4 | 0000000.0.peg.1444 or 0000000.0.peg.4690 or 0000000.0.peg.4893 or 0000000.0.peg.502 | -
Copper export via ATPase | ATP [cytosol] + Cu2+ [cytosol] + H2O [cytosol] → ADP [cytosol] + Cu2+ [extracellular] + H+ [cytosol] + phosphate [cytosol] | several | 3.6.3, 3.6.3.4 | 0000000.0.peg.1444 or 0000000.0.peg.4690 or 0000000.0.peg.4893 or 0000000.0.peg.502 | -
magnesium transport via ABC system | ATP [cytosol] + H2O [cytosol] + magnesium [extracellular] → ADP [cytosol] + H+ [cytosol] + magnesium [cytosol] + phosphate [cytosol] | several | 3.6.3.2 | - | -
magnesium transport in/out via permease (no H+) | magnesium [cytosol] ⇌ magnesium [extracellular] | several | - | 0000000.0.peg.1175 or 0000000.0.peg.5819 or 0000000.0.peg.628 | -

Genes: 0000000.0.peg.5226, 0000000.0.peg.3975, 0000000.0.peg.3980, 0000000.0.peg.255, 0000000.0.peg.4297, 0000000.0.peg.4298, 0000000.0.peg.4299, 0000000.0.peg.3977, 0000000.0.peg.4391, 0000000.0.peg.2044, 0000000.0.peg.2072, 0000000.0.peg.438, 0000000.0.peg.439, 0000000.0.peg.440, 0000000.0.peg.5856, 0000000.0.peg.5857, 0000000.0.peg.2095, 0000000.0.peg.934, 0000000.0.peg.4522, 0000000.0.peg.4523, 0000000.0.peg.849, 0000000.0.peg.2232, 0000000.0.peg.346, 0000000.0.peg.1444, 0000000.0.peg.4690, 0000000.0.peg.4893, 0000000.0.peg.502, 0000000.0.peg.1175, 0000000.0.peg.5819, 0000000.0.peg.2278, 0000000.0.peg.4001, 0000000.0.peg.4003, 0000000.0.peg.4694, 0000000.0.peg.5562, 0000000.0.peg.504, 0000000.0.peg.5680, 0000000.0.peg.838, 0000000.0.peg.254, 0000000.0.peg.144, 0000000.0.peg.2476, 0000000.0.peg.4428, 0000000.0.peg.4429, 0000000.0.peg.4430, 0000000.0.peg.1098, 0000000.0.peg.2854, 0000000.0.peg.4213, 0000000.0.peg.5137, 0000000.0.peg.1501, 0000000.0.peg.1513, 0000000.0.peg.1531, 0000000.0.peg.2817, 0000000.0.peg.2820, 0000000.0.peg.2823, 0000000.0.peg.1875, 0000000.0.peg.4053, 0000000.0.peg.998, 0000000.0.peg.2039, 0000000.0.peg.4998, 0000000.0.peg.4125, 0000000.0.peg.5534, 0000000.0.peg.427, 0000000.0.peg.5116, 0000000.0.peg.5166, 0000000.0.peg.82, 0000000.0.peg.86, 0000000.0.peg.1181, 0000000.0.peg.1182, 0000000.0.peg.3670, 0000000.0.peg.3671, 0000000.0.peg.3672, 0000000.0.peg.4259, 0000000.0.peg.4260, 0000000.0.peg.1313, 0000000.0.peg.1314, 0000000.0.peg.1316, 0000000.0.peg.2628, 0000000.0.peg.2629, 0000000.0.peg.2630, 0000000.0.peg.2519, 0000000.0.peg.2520, 0000000.0.peg.1134, 0000000.0.peg.2653, 0000000.0.peg.491, 0000000.0.peg.53, 0000000.0.peg.55, 0000000.0.peg.1135, 0000000.0.peg.4483, 0000000.0.peg.5169, 0000000.0.peg.5786, 0000000.0.peg.1454, 0000000.0.peg.179, 0000000.0.peg.180, 0000000.0.peg.181, 0000000.0.peg.2045, 0000000.0.peg.2194, 0000000.0.peg.5595, 0000000.0.peg.1152, 0000000.0.peg.1153, 0000000.0.peg.1154, 0000000.0.peg.1166, 0000000.0.peg.1167, 0000000.0.peg.1168, 0000000.0.peg.1200, 0000000.0.peg.1201, 0000000.0.peg.786, 0000000.0.peg.787, 0000000.0.peg.788, 0000000.0.peg.21, 0000000.0.peg.5347, 0000000.0.peg.5367, 0000000.0.peg.5368, 0000000.0.peg.5369, 0000000.0.peg.5370, 0000000.0.peg.596, 0000000.0.peg.597, 0000000.0.peg.600, 0000000.0.peg.874, 0000000.0.peg.875, 0000000.0.peg.4156, 0000000.0.peg.4157, 0000000.0.peg.4158, 0000000.0.peg.5076, 0000000.0.peg.4178, 0000000.0.peg.4179, 0000000.0.peg.4180, 0000000.0.peg.5601, 0000000.0.peg.5602, 0000000.0.peg.5774, 0000000.0.peg.5777, 0000000.0.peg.5778, 0000000.0.peg.59, 0000000.0.peg.63, 0000000.0.peg.64, 0000000.0.peg.888, 0000000.0.peg.889, 0000000.0.peg.893, 0000000.0.peg.598, 0000000.0.peg.855, 0000000.0.peg.856, 0000000.0.peg.857, 0000000.0.peg.3644, 0000000.0.peg.2362, 0000000.0.peg.2363, 0000000.0.peg.2365, 0000000.0.peg.2531, 0000000.0.peg.2532, 0000000.0.peg.2533, 0000000.0.peg.2534, 0000000.0.peg.2535, 0000000.0.peg.3501, 0000000.0.peg.3502, 0000000.0.peg.3503, 0000000.0.peg.3504, 0000000.0.peg.3505, 0000000.0.peg.4534, 0000000.0.peg.4535, 0000000.0.peg.4536, 0000000.0.peg.4538, 0000000.0.peg.5499, 0000000.0.peg.5500, 0000000.0.peg.5501, 0000000.0.peg.5502, 0000000.0.peg.5503, 0000000.0.peg.5551, 0000000.0.peg.5552, 0000000.0.peg.5553, 0000000.0.peg.5554, 0000000.0.peg.5688, 0000000.0.peg.5689, 0000000.0.peg.5789, 0000000.0.peg.3010, 0000000.0.peg.3911, 0000000.0.peg.3912, 0000000.0.peg.149, 0000000.0.peg.182, 0000000.0.peg.2472, 0000000.0.peg.3461, 0000000.0.peg.4198, 0000000.0.peg.5862, 0000000.0.peg.5887, 0000000.0.peg.4860, 0000000.0.peg.4861, 0000000.0.peg.4862, 0000000.0.peg.4863, 0000000.0.peg.5383, 0000000.0.peg.694, 0000000.0.peg.695, 0000000.0.peg.628, 0000000.0.peg.1119, 0000000.0.peg.1120, 0000000.0.peg.1121, 0000000.0.peg.1122, 0000000.0.peg.1473, 0000000.0.peg.1474, 0000000.0.peg.1475, 0000000.0.peg.1476, 0000000.0.peg.1437, 0000000.0.peg.1438, 0000000.0.peg.1439, 0000000.0.peg.1440, 0000000.0.peg.5518, 0000000.0.peg.1069, 0000000.0.peg.1070, 0000000.0.peg.1071, 0000000.0.peg.2541, 0000000.0.peg.2542, 0000000.0.peg.1384, 0000000.0.peg.1468, 0000000.0.peg.1469, 0000000.0.peg.162, 0000000.0.peg.163, 0000000.0.peg.164, 0000000.0.peg.1673, 0000000.0.peg.1674, 0000000.0.peg.2312, 0000000.0.peg.2314, 0000000.0.peg.2315, 0000000.0.peg.2425, 0000000.0.peg.4546, 0000000.0.peg.4547, 0000000.0.peg.4548, 0000000.0.peg.1939, 0000000.0.peg.5570, 0000000.0.peg.2170, 0000000.0.peg.2171, 0000000.0.peg.2903, 0000000.0.peg.2904, 0000000.0.peg.2905, 0000000.0.peg.2906, 0000000.0.peg.2183, 0000000.0.peg.2186, 0000000.0.peg.2187, 0000000.0.peg.2189, 0000000.0.peg.2240, 0000000.0.peg.2426, 0000000.0.peg.2511, 0000000.0.peg.2512, 0000000.0.peg.3142, 0000000.0.peg.3143, 0000000.0.peg.3144, 0000000.0.peg.702, 0000000.0.peg.703, 0000000.0.peg.704, 0000000.0.peg.705, 0000000.0.peg.337, 0000000.0.peg.338, 0000000.0.peg.4487, 0000000.0.peg.4514, 0000000.0.peg.4524, 0000000.0.peg.5426, 0000000.0.peg.4908, 0000000.0.peg.5402, 0000000.0.peg.5403, 0000000.0.peg.5404, 0000000.0.peg.5405, 0000000.0.peg.5147, 0000000.0.peg.5149, 0000000.0.peg.5848, 0000000.0.peg.5849, 0000000.0.peg.964, 0000000.0.peg.966, 0000000.0.peg.979, 0000000.0.peg.3957, 0000000.0.peg.4036, 0000000.0.peg.4895, 0000000.0.peg.5348, 0000000.0.peg.5357, 0000000.0.peg.4220, 0000000.0.peg.285, 0000000.0.peg.2480, 0000000.0.peg.2742, 0000000.0.peg.3138, 0000000.0.peg.4438, 0000000.0.peg.5183, 0000000.0.peg.5756, 0000000.0.peg.5853, 0000000.0.peg.442, 0000000.0.peg.1973, 0000000.0.peg.1974, 0000000.0.peg.1975, 0000000.0.peg.5020, 0000000.0.peg.5021, 0000000.0.peg.5022